A KEGG organism pathway
Organism: Chlamydia trachomatis L2b/Ams4 (Prokaryotes > Bacteria > Chlamydiota > Chlamydia)
Derived from the reference map by orthology, which does not show that the pathway is active here.

Genes
- L2BAMS4_00267: DNA polymerase III subunit epsilon [K02342; EC 2.7.7.7]
- L2BAMS4_00563: DNA polymerase III subunit epsilon [K02342; EC 2.7.7.7]
- L2BAMS4_00573: DNA polymerase III subunit alpha [K02337; EC 2.7.7.7]
- L2BAMS4_00189: DNA polymerase III subunit delta' [K02343; EC 2.7.7.7]
- L2BAMS4_00345: DNA polymerase III subunits gamma and tau [K02343; EC 2.7.7.7]
- L2BAMS4_00049: hypothetical protein [K02340; EC 2.7.7.7]
- L2BAMS4_00078: DNA polymerase III subunit beta [K02338; EC 2.7.7.7]
- L2BAMS4_00523: replicative DNA helicase [K02314; EC 5.6.2.3]
- L2BAMS4_p3: putative helicase, DnaB family [K02314; EC 5.6.2.3]
- L2BAMS4_00841: DNA primase [K02316; EC 2.7.7.101]
- L2BAMS4_00046: single-stranded DNA-binding protein [K03111]
- L2BAMS4_00031: ribonuclease HII [K03470; EC 3.1.26.4]
- L2BAMS4_00009: ribonuclease HIII [K03471; EC 3.1.26.4]
- L2BAMS4_00150: NAD-dependent DNA ligase LigA [K01972; EC 6.5.1.2]

Name of this pathway: DNA replication - Chlamydia trachomatis L2b/Ams4
KEGG pathway ctls03030
Class: Genetic Information Processing > Replication and repair
